Nucleotide metabolism - Lactococcus taiwanensis
KEGG pathway lti01232
Organism: Lactococcus taiwanensis (Prokaryotes > Bacteria > Bacilli > Lactococcus)
Projected from a reference pathway through KEGG orthologs, so not all of it need apply to this organism.
Class: Pathway map

[Guanine ribonucleotide biosynthesis, IMP => GDP,GTP (module M00050, partly present)]
1) IMP => Xanthosine 5'-phosphate. IMP + NAD+ + H2O <=> Xanthosine 5'-phosphate + NADH + H+ (R01130, EC 1.1.1.205). Catalysed by IMP dehydrogenase: guaB (JW886_02065).
2) Xanthosine 5'-phosphate => GMP. ATP + Xanthosine 5'-phosphate + Ammonia <=> AMP + Diphosphate + GMP (R01230, EC 6.3.5.2). Catalysed by GMP synthase (glutamine-hydrolysing): guaA (JW886_06695). Alternatively: ATP + Xanthosine 5'-phosphate + L-Glutamine + H2O <=> AMP + Diphosphate + GMP + L-Glutamate (R01231, EC 6.3.5.2). Catalysed by GMP synthase (glutamine-hydrolysing): guaA.
3) GMP <=> GDP. ATP + GMP <=> ADP + GDP (R00332, EC 2.7.4.8). Catalysed by guanylate kinase: gmk (JW886_08935).
4) GDP <=> GTP. Reaction R00330. No gene is listed for this step.

[Deoxyribonucleotide biosynthesis, ADP/GDP/CDP/UDP => dATP/dGTP/dCTP/dUTP (module M00053, partly present)]
1) ADP => dADP. dADP + Thioredoxin disulfide + H2O <=> Thioredoxin + ADP (R02017, EC 1.17.4.1). Catalysed by ribonucleoside-diphosphate reductase alpha chain: nrdE (JW886_05145); ribonucleoside-diphosphate reductase beta chain: nrdF (JW886_05140).
2) dADP <=> dATP. Reaction R01137. No gene is listed for this step.
3) New starting compound: GDP => dGDP. dGDP + Thioredoxin disulfide + H2O <=> GDP + Thioredoxin (R02019, EC 1.17.4.1). Catalysed by ribonucleoside-diphosphate reductase alpha chain: nrdE; ribonucleoside-diphosphate reductase beta chain: nrdF.
4) dGDP <=> dGTP. Reaction R01857. No gene is listed for this step.
5) New starting compound: CDP => dCDP. dCDP + Thioredoxin disulfide + H2O <=> Thioredoxin + CDP (R02024, EC 1.17.4.1). Catalysed by ribonucleoside-diphosphate reductase alpha chain: nrdE; ribonucleoside-diphosphate reductase beta chain: nrdF.
6) dCDP <=> dCTP. Reaction R02326. No gene is listed for this step.
7) New starting compound: UDP <=> dUDP. dUDP + Thioredoxin disulfide + H2O <=> Thioredoxin + UDP (R02018, EC 1.17.4.1). Catalysed by ribonucleoside-diphosphate reductase alpha chain: nrdE; ribonucleoside-diphosphate reductase beta chain: nrdF.
8) dUDP <=> dUTP. Reaction R02331. No gene is listed for this step.

[Pyrimidine deoxyribonucleotide biosynthesis, UDP => dTTP (module M00938, partly present)]
1) UDP <=> dUDP. Reaction R02018 (nrdE, nrdF), as in step 7 of module M00053.
2) dUDP <=> dUTP. Reaction R02331. No gene is listed for this step.
3) dUTP => dUMP. dUTP + H2O <=> dUMP + Diphosphate (R02100, EC 3.6.1.23). Catalysed by dUTP diphosphatase: JW886_01870.
4) dUMP => dTMP. dUMP + 5,10-Methylenetetrahydrofolate <=> Dihydrofolate + dTMP (R02101, EC 2.1.1.45). Catalysed by thymidylate synthase: JW886_07010.
5) dTMP => dTDP. ATP + dTMP <=> ADP + dTDP (R02094, EC 2.7.4.9). Catalysed by dTMP kinase: JW886_02895.
6) dTDP <=> dTTP. Reaction R02093. No gene is listed for this step.

[Adenine ribonucleotide biosynthesis, IMP => ADP,ATP (module M00049, partly present)]
1) IMP => N6-(1,2-Dicarboxyethyl)-AMP. GTP + IMP + L-Aspartate <=> GDP + Orthophosphate + N6-(1,2-Dicarboxyethyl)-AMP (R01135, EC 6.3.4.4). Catalysed by adenylosuccinate synthase: JW886_09180.
2) N6-(1,2-Dicarboxyethyl)-AMP => AMP. N6-(1,2-Dicarboxyethyl)-AMP <=> Fumarate + AMP (R01083, EC 4.3.2.2). Catalysed by adenylosuccinate lyase: purB (JW886_07745).
3) AMP <=> ADP. ATP + AMP <=> 2 ADP (R00127, EC 2.7.4.3). Catalysed by adenylate kinase: JW886_00155.
4) ADP <=> ATP. Reaction R00331. No gene is listed for this step.

[Pyrimidine ribonucleotide biosynthesis, UMP => UDP/UTP,CDP/CTP (module M00052, partly present)]
1) UMP <=> UDP. ATP + UMP <=> ADP + UDP (R00158, EC 2.7.4.22). Catalysed by uridylate kinase: JW886_09430.
2) UDP <=> UTP. Reaction R00156. No gene is listed for this step.
3) UTP => CTP. ATP + UTP + Ammonia <=> ADP + Orthophosphate + CTP (R00571, EC 6.3.4.2). Catalysed by CTP synthase: JW886_03105. Alternatively: ATP + UTP + L-Glutamine + H2O <=> ADP + Orthophosphate + CTP + L-Glutamate (R00573, EC 6.3.4.2). Catalysed by CTP synthase: JW886_03105.
4) CTP <=> CDP. Reaction R00570. No gene is listed for this step.

[Further reactions]
Adenosine => Inosine. Adenosine + H2O <=> Inosine + Ammonia (R01560, EC 3.5.4.4). Catalysed by adenosine deaminase: JW886_02410.
Inosine <=> Hypoxanthine. Inosine + Orthophosphate <=> Hypoxanthine + alpha-D-Ribose 1-phosphate (R01863, EC 2.4.2.1). Catalysed by purine-nucleoside phosphorylase: deoD (JW886_04895).
Guanosine <=> Guanine. Guanosine + Orthophosphate <=> Guanine + alpha-D-Ribose 1-phosphate (R02147, EC 2.4.2.1). Catalysed by purine-nucleoside phosphorylase: deoD.
Adenine <=> AMP. AMP + Diphosphate <=> Adenine + 5-Phospho-alpha-D-ribose 1-diphosphate (R00190, EC 2.4.2.7). Catalysed by adenine phosphoribosyltransferase: JW886_03700.
Hypoxanthine => IMP. IMP + Diphosphate <=> Hypoxanthine + 5-Phospho-alpha-D-ribose 1-diphosphate (R01132, EC 2.4.2.8). Catalysed by hypoxanthine phosphoribosyltransferase: hpt (JW886_01140), hpt (JW886_06885).
GMP => IMP. IMP + Ammonia + NADP+ <=> GMP + NADPH + H+ (R01134, EC 1.7.1.7). Catalysed by GMP reductase: guaC (JW886_05610).
Deoxyguanosine <=> Guanine. Deoxyguanosine + Orthophosphate <=> Guanine + 2-Deoxy-D-ribose 1-phosphate (R01969, EC 2.4.2.1). Catalysed by purine-nucleoside phosphorylase: deoD.
Guanine => GMP. GMP + Diphosphate <=> Guanine + 5-Phospho-alpha-D-ribose 1-diphosphate (R01229, EC 2.4.2.22, 2.4.2.8). Catalysed by hypoxanthine phosphoribosyltransferase: hpt; xanthine phosphoribosyltransferase: JW886_05615.
dGMP <=> dGDP. ATP + dGMP <=> ADP + dGDP (R02090, EC 2.7.4.8). Catalysed by guanylate kinase: gmk.
Uracil => UMP. UMP + Diphosphate <=> Uracil + 5-Phospho-alpha-D-ribose 1-diphosphate (R00966, EC 2.4.2.9). Catalysed by uracil phosphoribosyltransferase: upp (JW886_09075); pyrimidine operon attenuation protein / uracil phosphoribosyltransferase: pyrR (JW886_07265).
Uridine => UMP. ATP + Uridine <=> ADP + UMP (R00964, EC 2.7.1.48). Catalysed by uridine kinase: udk (JW886_07845).
Uridine => UMP. GTP + Uridine <=> GDP + UMP (R00968, EC 2.7.1.48). Catalysed by uridine kinase: udk.
Uridine <=> Uracil. Uridine + Orthophosphate <=> Uracil + alpha-D-Ribose 1-phosphate (R01876, EC 2.4.2.2). Catalysed by pyrimidine-nucleoside phosphorylase: JW886_06540.
Cytidine => CMP. ATP + Cytidine <=> ADP + CMP (R00513, EC 2.7.1.48). Catalysed by uridine kinase: udk.
CMP <=> CDP. ATP + CMP <=> ADP + CDP (R00512, EC 2.7.4.25). Catalysed by CMP/dCMP kinase: JW886_08025.
Cytidine => CMP. GTP + Cytidine <=> GDP + CMP (R00517, EC 2.7.1.48). Catalysed by uridine kinase: udk.
Cytidine => Uridine. Cytidine + H2O <=> Uridine + Ammonia (R01878, EC 3.5.4.5). Catalysed by cytidine deaminase: JW886_06525.
Cytidine <=> Cytosine. Cytidine + Orthophosphate <=> Cytosine + alpha-D-Ribose 1-phosphate (R02296, EC 2.4.2.2). Catalysed by pyrimidine-nucleoside phosphorylase: JW886_06540.
dCMP => dUMP. dCMP + H2O <=> dUMP + Ammonia (R01663, EC 3.5.4.12). Catalysed by dCMP deaminase: JW886_05590.
dUMP => dUDP. ATP + dUMP <=> ADP + dUDP (R02098, EC 2.7.4.9). Catalysed by dTMP kinase: JW886_02895.
Deoxyuridine => dUMP. ATP + Deoxyuridine <=> ADP + dUMP (R02099, EC 2.7.1.21). Catalysed by thymidine kinase: JW886_03475.
dCMP <=> dCDP. ATP + dCMP <=> ADP + dCDP (R01665, EC 2.7.4.25). Catalysed by CMP/dCMP kinase: JW886_08025.
Deoxycytidine => Deoxyuridine. Deoxycytidine + H2O <=> Deoxyuridine + Ammonia (R02485, EC 3.5.4.5). Catalysed by cytidine deaminase: JW886_06525.
Thymidine => dTMP. ATP + Thymidine <=> ADP + dTMP (R01567, EC 2.7.1.21). Catalysed by thymidine kinase: JW886_03475.
Thymidine <=> Thymine. Thymidine + Orthophosphate <=> Thymine + 2-Deoxy-D-ribose 1-phosphate (R01570, EC 2.4.2.2). Catalysed by pyrimidine-nucleoside phosphorylase: JW886_06540.
Adenosine <=> Adenine. Adenosine + Orthophosphate <=> Adenine + alpha-D-Ribose 1-phosphate (R01561, EC 2.4.2.1). Catalysed by purine-nucleoside phosphorylase: deoD.
Xanthine => Xanthosine 5'-phosphate. Xanthosine 5'-phosphate + Diphosphate <=> Xanthine + 5-Phospho-alpha-D-ribose 1-diphosphate (R02142, EC 2.4.2.22, 2.4.2.8). Catalysed by hypoxanthine phosphoribosyltransferase: hpt; xanthine phosphoribosyltransferase: JW886_05615.
Xanthosine <=> Xanthine. Xanthosine + Orthophosphate <=> Xanthine + alpha-D-Ribose 1-phosphate (R02297, EC 2.4.2.1). Catalysed by purine-nucleoside phosphorylase: deoD.
ATP => dATP. ATP + Formate <=> dATP + CO2 + H2O (R11634, EC 1.1.98.6). Catalysed by ribonucleoside-triphosphate reductase (formate): nrdD (JW886_02270).
GTP => dGTP. GTP + Formate <=> dGTP + CO2 + H2O (R11633, EC 1.1.98.6). Catalysed by ribonucleoside-triphosphate reductase (formate): nrdD.
UTP => dUTP. UTP + Formate <=> dUTP + CO2 + H2O (R11635, EC 1.1.98.6). Catalysed by ribonucleoside-triphosphate reductase (formate): nrdD.
CTP => dCTP. CTP + Formate <=> dCTP + CO2 + H2O (R11636, EC 1.1.98.6). Catalysed by ribonucleoside-triphosphate reductase (formate): nrdD.
XTP => Xanthosine 5'-phosphate. XTP + H2O <=> Xanthosine 5'-phosphate + Diphosphate (R02720, EC 3.6.1.66). Catalysed by XTP/dITP diphosphohydrolase: JW886_06150.
dITP => 2'-Deoxyinosine 5'-phosphate. dITP + H2O <=> 2'-Deoxyinosine 5'-phosphate + Diphosphate (R03531, EC 3.6.1.66). Catalysed by XTP/dITP diphosphohydrolase: JW886_06150.
Deoxyinosine <=> Hypoxanthine. Deoxyinosine + Orthophosphate <=> Hypoxanthine + 2-Deoxy-D-ribose 1-phosphate (R02748, EC 2.4.2.1). Catalysed by purine-nucleoside phosphorylase: deoD.
dAMP <=> dADP. ATP + dAMP <=> ADP + dADP (R01547, EC 2.7.4.3). Catalysed by adenylate kinase: JW886_00155.
Deoxyadenosine => Deoxyinosine. Deoxyadenosine + H2O <=> Deoxyinosine + Ammonia (R02556, EC 3.5.4.4). Catalysed by adenosine deaminase: JW886_02410.
Deoxyadenosine <=> Adenine. Deoxyadenosine + Orthophosphate <=> Adenine + 2-Deoxy-D-ribose 1-phosphate (R02557, EC 2.4.2.1). Catalysed by purine-nucleoside phosphorylase: deoD.
